One subsystem of Path2Models BMID000000142638, a genome-scale metabolic model of Mycobacterium tuberculosis (strain CCDC5079): 1 reaction and 1 gene.
The model assigns no subsystems; reactions are grouped by the KEGG pathway of their KEGG reaction, so a group may be only a fragment of its pathway. Arrows are two-way because the pipeline did not curate directions.

1. ATP:D-glucose 6-phosphotransferase, EC 2.7.1.1, 2.7.1.2
   H(+) + beta-D-glucose 6-phosphate(2-) + ADP <=> ATP + D-glucopyranose  (intracellular)
   Genes: CCDC5079_0607
   KEGG R00299

Subsystem: Butirosin and neomycin biosynthesis